Pyrimidine metabolism in Lactobacillus gasseri CECT 5714
Subsystem of Lactobacillus gasseri CECT 5714 (Tjmoutinho/Lactobacillus), a genome-scale metabolic model of Lactobacillus gasseri CECT 5714. It holds 41 reactions and 33 genes.
The model file names no subsystems; reactions are grouped by the subsystem or pathway that their identifiers have in BiGG, VMH, KEGG or MetaCyc, so a group may be only a fragment of its pathway.

reaction | equation | compartment | EC | gene rule | PMID
rxn00364_c: ATP:CMP phosphotransferase | ATP + CMP + H+ <=> ADP + CDP | cytosol | 2.7.4.14, 2.7.4.25 | 1185324_._3_._peg_._295 | -
rxn06076_c: 2'-Deoxycytidine diphosphate:oxidized-thioredoxin 2'-oxidoreductase | CDP + trdrd => H2O + dCDP + trdox | cytosol | 1.17.4.1 | 1185324_._3_._peg_._1250 | -
rxn01219_c: ATP:dCMP phosphotransferase | ATP + H+ + dCMP <=> ADP + dCDP | cytosol | 2.7.4.14, 2.7.4.25 | 1185324_._3_._peg_._295 | -
rxn05289_c: NADPH:oxidized-thioredoxin oxidoreductase | NADPH + H+ + trdox <=> NADP + trdrd | cytosol | 1.6.4.5, 1.8.1.9 | 1185324_._3_._peg_._616 or 1185324_._3_._peg_._866 | -
rxn05235_c: 2'-Deoxyuridine 5'-triphosphate:oxydized-thioredoxin 2'-oxidoreductase | CTP + trdrd => H2O + dCTP + trdox | cytosol | 1.17.4.2 | 1185324_._3_._peg_._1748 | -
rxn05236_c: 2'-Deoxyuridine 5'-triphosphate:oxydized-thioredoxin 2'-oxidoreductase | UTP + trdrd => H2O + dUTP + trdox | cytosol | 1.17.4.2 | 1185324_._3_._peg_._1748 | -
rxn01519_c: dUTP nucleotidohydrolase | H2O + dUTP => PPi + 2 H+ + dUMP | cytosol | 3.6.1.19, 3.6.1.23 | 1185324_._3_._peg_._728 | -
rxn01518_c: ATP:deoxyuridine 5'-phosphotransferase | ATP + Deoxyuridine <=> ADP + H+ + dUMP | cytosol | 2.7.1.21 | 1185324_._3_._peg_._1566 | -
rxn01517_c: ATP:dUMP phosphotransferase | ATP + H+ + dUMP <=> ADP + dUDP | cytosol | 2.7.4.4, 2.7.4.9 | 1185324_._3_._peg_._427 | -
rxn01521_c: 2'-Deoxyuridine 5'-monophosphate phosphohydrolase | H2O + dUMP => Phosphate + Deoxyuridine | cytosol | 3.1.3.5 | 1185324_._3_._peg_._53 | -
rxn01520_c: 5,10-Methylenetetrahydrofolate:dUMP C-methyltransferase | 5-10-Methylenetetrahydrofolate + dUMP => dTMP + Dihydrofolate | cytosol | 2.1.1.45 | 1185324_._3_._peg_._355 | -
rxn01145_c: Thymidylate 5'-phosphohydrolase | H2O + dTMP => Phosphate + Thymidine | cytosol | 3.1.3.35, 3.1.3.5 | 1185324_._3_._peg_._53 | -
rxn01143_c: ATP:thymidine 5'-phosphotransferase | ATP + Thymidine <=> ADP + H+ + dTMP | cytosol | 2.7.1.21 | 1185324_._3_._peg_._1566 | -
rxn01513_c: ATP:dTMP phosphotransferase | ATP + H+ + dTMP <=> ADP + dTDP | cytosol | 2.7.4.12, 2.7.4.13, 2.7.4.9 | 1185324_._3_._peg_._1851 or 1185324_._3_._peg_._692 | -
rxn06075_c: 2'-Deoxyuridine 5'-diphosphate:oxidized-thioredoxin 2'-oxidoreductase | UDP + trdrd => H2O + dUDP + trdox | cytosol | 1.17.4.1 | 1185324_._3_._peg_._1250 | -
rxn01218_c: 2'-Deoxycytidine 5'-monophosphate phosphohydrolase | H2O + dCMP => Phosphate + Deoxycytidine | cytosol | 3.1.3.-, 3.1.3.5 | 1185324_._3_._peg_._53 | -
rxn01800_c: Deoxycytidine aminohydrolase | H2O + H+ + Deoxycytidine => NH3 + Deoxyuridine | cytosol | 3.5.4.14, 3.5.4.5 | 1185324_._3_._peg_._434 | -
rxn01217_c: dCMP aminohydrolase | H2O + H+ + dCMP => NH3 + dUMP | cytosol | 3.5.4.12 | 1185324_._3_._peg_._858 | -
rxn01362_c: Orotidine-5'-phosphate:diphosphate phospho-alpha-D-ribosyl-transferase | PRPP + Orotate => PPi + H+ + Orotidylic acid | cytosol | 2.4.2.10 | 1185324_._3_._peg_._26 | -
rxn00710_c: orotidine-5'-phosphate carboxy-lyase (UMP-forming) | H+ + Orotidylic acid => CO2 + UMP | cytosol | 4.1.1.23 | 1185324_._3_._peg_._27 | -
rxn00708_c: Uridine 5'-monophosphate phosphohydrolase | H2O + UMP => Phosphate + Uridine | cytosol | 3.1.3.5 | 1185324_._3_._peg_._53 | -
rxn01366_c: Uridine:phosphate alpha-D-ribosyltransferase | Phosphate + Uridine <=> Uracil + Ribose 1-phosphate | cytosol | 2.4.2.2, 2.4.2.3 | 1185324_._3_._peg_._79 | -
rxn00776_c: uracil hydro-lyase (adding D-ribose 5-phosphate;pseudouridine-5'-phosphate-forming) | Uracil + ribose-5-phosphate => H2O + Pseudouridine 5'-phosphate | cytosol | 3.2.-.-, 4.2.1.70 | 1185324_._3_._peg_._108 and 1185324_._3_._peg_._1539 and 1185324_._3_._peg_._298 | -
rxn00711_c: UMP:diphosphate phospho-alpha-D-ribosyltransferase | Uracil + PRPP => PPi + H+ + UMP | cytosol | 2.4.2.9 | (1185324_._3_._peg_._29 or 1185324_._3_._peg_._34) and 1185324_._3_._peg_._1562 | -
rxn00713_c: GTP:uridine 5'-phosphotransferase | GTP + Uridine <=> GDP + H+ + UMP | cytosol | 2.7.1.48 | 1185324_._3_._peg_._583 | -
rxn00119_c: ATP:UMP phosphotransferase | ATP + H+ + UMP <=> ADP + UDP | cytosol | 2.7.4.14, 2.7.4.22, 2.7.4.4 | 1185324_._3_._peg_._751 or 1185324_._3_._peg_._427 | -
rxn00709_c: ATP:uridine 5'-phosphotransferase | ATP + Uridine <=> ADP + H+ + UMP | cytosol | 2.7.1.48 | 1185324_._3_._peg_._583 | -
rxn00715_c: ITP:uridine 5'-phosphotransferase | ITP + Uridine <=> H+ + IDP + UMP | cytosol | 2.7.1.48 | 1185324_._3_._peg_._583 | -
rxn00707_c: ITP:cytidine 5'-phosphotransferase | ITP + Cytidine <=> CMP + H+ + IDP | cytosol | 2.7.1.48 | 1185324_._3_._peg_._295 | -
rxn01465_c: (S)-Dihydroorotate amidohydrolase | H2O + S-Dihydroorotate <=> H+ + N-Carbamoyl-L-aspartate | cytosol | 3.5.2.3 | 1185324_._3_._peg_._31 | -
rxn02762_c: 2',3'-Cyclic CMP 3'-nucleotidohydrolase | H2O + 2',3'-Cyclic CMP => H+ + 3'-CMP | cytosol | 3.1.4.16 | 1185324_._3_._peg_._308 | -
rxn00363_c: Cytidine-5'-monophosphate phosphohydrolase | H2O + CMP => Phosphate + Cytidine | cytosol | 3.1.3.5, 3.1.3.91 | 1185324_._3_._peg_._53 | -
rxn00369_c: GTP:cytidine 5'-phosphotransferase | GTP + Cytidine <=> GDP + CMP + H+ | cytosol | 2.7.1.-, 2.7.1.48 | 1185324_._3_._peg_._583 | -
rxn00365_c: ATP:cytidine 5'-phosphotransferase | ATP + Cytidine <=> ADP + CMP + H+ | cytosol | 2.7.1.-, 2.7.1.213, 2.7.1.48 | 1185324_._3_._peg_._583 | -
rxn00368_c: UTP:cytidine 5'-phosphotransferase | UTP + Cytidine <=> UDP + CMP + H+ | cytosol | 2.7.1.48 | 1185324_._3_._peg_._583 | -
rxn01368_c: Cytidine aminohydrolase | H2O + H+ + Cytidine => NH3 + Uridine | cytosol | 3.5.4.5 | 1185324_._3_._peg_._434 | -
rxn02522_c: 2',3'-Cyclic UMP 3'-nucleotidohydrolase | H2O + 2',3'-Cyclic UMP => H+ + 3'-UMP | cytosol | 3.1.4.16 | 1185324_._3_._peg_._308 | -
rxn00412_c: UTP:L-glutamine amido-ligase (ADP-forming) | H2O + ATP + L-Glutamine + UTP => ADP + Phosphate + L-Glutamate + CTP + 2 H+ | cytosol | 6.3.4.2 | 1185324_._3_._peg_._834 | -
rxn00410_c: UTP:ammonia ligase(ADP-forming) | ATP + NH3 + UTP <=> ADP + Phosphate + CTP + 2 H+ | cytosol | 6.3.4.2 | 1185324_._3_._peg_._834 | -
rxn00414_c: hydrogen-carbonate:L-glutamine amido-ligase (ADP-forming, carbamate-phosphorylating) | H2O + 2 ATP + L-Glutamine + H2CO3 => 2 ADP + Phosphate + L-Glutamate + 2 H+ + Carbamoylphosphate | cytosol | 6.3.5.5 | (1185324_._3_._peg_._109 or 1185324_._3_._peg_._32) and (1185324_._3_._peg_._110 or 1185324_._3_._peg_._33) | -
rxn01018_c: Carbamoyl-phosphate:L-aspartate carbamoyltransferase | L-Aspartate + Carbamoylphosphate => Phosphate + H+ + N-Carbamoyl-L-aspartate | cytosol | 2.1.3.2 | 1185324_._3_._peg_._30 | -

Genes: 1185324_._3_._peg_._295, 1185324_._3_._peg_._53, 1185324_._3_._peg_._1748, 1185324_._3_._peg_._27, 1185324_._3_._peg_._858, 1185324_._3_._peg_._26, 1185324_._3_._peg_._31, 1185324_._3_._peg_._583, 1185324_._3_._peg_._308, 1185324_._3_._peg_._1566, 1185324_._3_._peg_._108, 1185324_._3_._peg_._1539, 1185324_._3_._peg_._298, 1185324_._3_._peg_._29, 1185324_._3_._peg_._34, 1185324_._3_._peg_._1562, 1185324_._3_._peg_._834, 1185324_._3_._peg_._30, 1185324_._3_._peg_._109, 1185324_._3_._peg_._32, 1185324_._3_._peg_._110, 1185324_._3_._peg_._33, 1185324_._3_._peg_._79, 1185324_._3_._peg_._427, 1185324_._3_._peg_._434, 1185324_._3_._peg_._1250, 1185324_._3_._peg_._751, 1185324_._3_._peg_._728, 1185324_._3_._peg_._1851, 1185324_._3_._peg_._692, 1185324_._3_._peg_._616, 1185324_._3_._peg_._866, 1185324_._3_._peg_._355